ATP-driven transport in an organism or community that the file does not name
Subsystem of B3R10 (sirno/niche_expansion_data), a genome-scale metabolic model of an organism or community that the file does not name. It holds 4 reactions and 3 genes.
The model file names no subsystems; reactions are grouped by the subsystem or pathway that their identifiers have in BiGG, VMH, KEGG or MetaCyc, so a group may be only a fragment of its pathway.

1. L-arginine transport via ABC system, EC 3.6.3.21
   ATP [cytosol] + H2O [cytosol] + L-Arginine [extracellular space] => ADP [cytosol] + L-Arginine [cytosol] + H+ [cytosol] + Phosphate [cytosol]
   Genes: SEED_fig_6666666_304745_peg_3742

2. L-lysine transport via ABC system, EC 3.6.3.21
   ATP [cytosol] + H2O [cytosol] + L-Lysine [extracellular space] => ADP [cytosol] + H+ [cytosol] + L-Lysine [cytosol] + Phosphate [cytosol]
   Genes: SEED_fig_6666666_304745_peg_3742

3. Raffinose transport via ABC system (import)
   ATP [cytosol] + H2O [cytosol] + Raffinose [extracellular space] => ADP [cytosol] + H+ [cytosol] + Phosphate [cytosol] + Raffinose [cytosol]
   Genes: SEED_fig_6666666_304745_peg_1267

4. L-threonine transport via ABC system
   ATP [cytosol] + H2O [cytosol] + L-Threonine [extracellular space] => ADP [cytosol] + H+ [cytosol] + Phosphate [cytosol] + L-Threonine [cytosol]
   Genes: SEED_fig_6666666_304745_peg_193